One subsystem of S. cerevisiae genome-scale model (bheavner/yeast_models), a genome-scale metabolic model of Saccharomyces cerevisiae: 6 reactions.

- ATP + CoA + long-chain carboxylate <-> acyl CoAs + AMP + diphosphate in the cytoplasm. Long-chain-fatty-acid--CoA ligase 2 (EC 6.2.1.3), no gene assigned.
- ATP + CoA + long-chain carboxylate <-> acyl CoAs + AMP + diphosphate in the cytoplasm. Long-chain-fatty-acid--CoA ligase 3 (EC 6.2.1.3), no gene assigned.
- ATP + CoA + long-chain carboxylate <-> acyl CoAs + AMP + diphosphate in the cytoplasm. Long-chain-fatty-acid--CoA ligase 1 (EC 6.2.1.3), no gene assigned.
- ATP + CoA + long-chain carboxylate <-> acyl CoAs + AMP + diphosphate in the cytoplasm. Long-chain-fatty-acid--CoA ligase 4 (EC 6.2.1.3), no gene assigned.
- 2 acetyl-CoA <-> acetoacetyl-CoA + CoA in the cytoplasm. Acetyl-CoA acetyltransferase (EC 2.3.1.9), no gene assigned.
- 2 acetyl-CoA <-> acetoacetyl-CoA + CoA in the mitochondrion. Acetyl-CoA acetyltransferase (EC 2.3.1.9), no gene assigned.

Subsystem: Fatty acid biosynthesis